A KEGG organism pathway
Organism: Salmonella enterica subsp. enterica serovar Typhimurium U288 (Prokaryotes > Bacteria > Enterobacteria > Salmonella)
Projected from a reference pathway through KEGG orthologs, so not all of it need apply to this organism.
Only part of this genome's gene assignments is listed here.

## Reaction sequence 1 (genes listed for only part of it)
(1) Ascorbate => L-Ascorbate 6-phosphate. Protein N(pi)-phospho-L-histidine + Ascorbate <=> Protein histidine + L-Ascorbate 6-phosphate (R07671, EC 2.7.1.194). Catalysed by ascorbate PTS system EIIA or EIIAB component: STU288_08100, STU288_22005; ascorbate PTS system EIIB component: STU288_08095, STU288_09980, STU288_22000.
(2) L-Ascorbate 6-phosphate => 3-Dehydro-L-gulonate 6-phosphate. Reaction R07677.
(3) 3-Dehydro-L-gulonate 6-phosphate => L-Xylulose 5-phosphate. 3-Dehydro-L-gulonate 6-phosphate + H+ <=> L-Xylulose 5-phosphate + CO2 (R07125, EC 4.1.1.85). Catalysed by 3-dehydro-L-gulonate-6-phosphate decarboxylase: sgbH (STU288_18565), ulaD (STU288_22010).
(4) L-Xylulose 5-phosphate => L-Ribulose 5-phosphate. L-Ribulose 5-phosphate <=> L-Xylulose 5-phosphate (R03244, EC 5.1.3.22). Catalysed by L-ribulose-5-phosphate 3-epimerase: STU288_18570, STU288_22015.
(5) L-Ribulose 5-phosphate <=> D-Xylulose 5-phosphate (R05850, EC 5.1.3.4). Catalysed by L-ribulose-5-phosphate 4-epimerase: araD (STU288_00500), sgbE (STU288_18575), sgaE (STU288_22020).

## Further reactions
  UDP-glucose => UDP-glucuronate. UDP-glucose + H2O + 2 NAD+ <=> UDP-glucuronate + 2 NADH + 2 H+ (R00286, EC 1.1.1.22). Catalysed by UDPglucose 6-dehydrogenase: STU288_06785.
  D-Glucarate <=> 5-Dehydro-4-deoxy-D-glucarate. D-Glucarate <=> 5-Dehydro-4-deoxy-D-glucarate + H2O (R02752, EC 4.2.1.40). Catalysed by glucarate dehydratase: gudD (STU288_14980).
  5-Dehydro-4-deoxy-D-glucarate <=> 2-Hydroxy-3-oxopropanoate + Pyruvate. 5-Dehydro-4-deoxy-D-glucarate <=> Pyruvate + 2-Hydroxy-3-oxopropanoate (R02754, EC 4.1.2.20). Catalysed by 2-dehydro-3-deoxyglucarate aldolase: STU288_16450.
  2-Hydroxy-3-oxopropanoate + Pyruvate <=> 2-Dehydro-3-deoxy-D-glucarate (R03277, EC 4.1.2.20). Catalysed by 2-dehydro-3-deoxyglucarate aldolase: STU288_16450.
  D-Glucarate <=> 2-Dehydro-3-deoxy-D-glucarate. D-Glucarate <=> 2-Dehydro-3-deoxy-D-glucarate + H2O (R08056, EC 4.2.1.40). Catalysed by glucarate dehydratase: gudD.
  3-Dehydro-L-gulonate <=> (4R,5S)-4,5,6-Trihydroxy-2,3-dioxohexanoate. 3-Dehydro-L-gulonate + NAD+ <=> (4R,5S)-4,5,6-Trihydroxy-2,3-dioxohexanoate + NADH + H+ (R02637, EC 1.1.1.130). Catalysed by 3-dehydro-L-gulonate 2-dehydrogenase: STU288_18530.
  3-Dehydro-L-gulonate <=> (4R,5S)-4,5,6-Trihydroxy-2,3-dioxohexanoate. 3-Dehydro-L-gulonate + NADP+ <=> (4R,5S)-4,5,6-Trihydroxy-2,3-dioxohexanoate + NADPH + H+ (R02639, EC 1.1.1.130). Catalysed by 3-dehydro-L-gulonate 2-dehydrogenase: STU288_18530.
  D-Galactarate <=> 5-Dehydro-4-deoxy-D-glucarate. D-Galactarate <=> 5-Dehydro-4-deoxy-D-glucarate + H2O (R05608, EC 4.2.1.42). Catalysed by galactarate dehydratase: garD (STU288_16455); L-talarate/galactarate dehydratase: STU288_18680.
  3-Dehydro-L-gulonate => 3-Dehydro-L-gulonate 6-phosphate. 3-Dehydro-L-gulonate + ATP <=> 3-Dehydro-L-gulonate 6-phosphate + ADP (R07127, EC 2.7.1.53). Catalysed by L-xylulokinase: STU288_18560.

Name of this pathway: Ascorbate and aldarate metabolism - Salmonella enterica subsp. enterica serovar Typhimurium U288
KEGG pathway setu00053
Class: Metabolism > Carbohydrate metabolism

## Modules complete in this genome
  Ascorbate degradation, ascorbate => D-xylulose-5P (M00550)
